Cholesterol metabolism in Bacteroides vulgatus ERR2230086
Subsystem of AGORA2 Bacteroides vulgatus ERR2230086, a genome-scale metabolic model of Bacteroides vulgatus ERR2230086, version 2.01. It holds 4 reactions and 3 genes.

reaction | equation | compartment | EC | gene rule | PMID
DMATT: Dimethylallyltranstransferase | Dimethylallyl diphosphate + Isopentenyl diphosphate => Geranyl diphosphate + Diphosphate | cytosol | 2.5.1.1 | ERR2230086.contigs.RAST.CDS.2560 and unknown genes | -
GRTT: Geranyltranstransferase | Geranyl diphosphate + Isopentenyl diphosphate => Farnesyl diphosphate + Diphosphate | cytosol | 2.5.1.10 | ERR2230086.contigs.RAST.CDS.2560 and unknown genes | -
FRTT: Farnesyltranstransferase | Farnesyl diphosphate + Isopentenyl diphosphate => 2-trans,6-trans,10-trans-geranylgeranyl diphosphate(3-) + Diphosphate | cytosol | 2.5.1.29 | ERR2230086.contigs.RAST.CDS.2560 | -
FT: Farnesyltranstransferase (Trans, Trans, Cis-Geranylgeranyl Diphosphate-Generating) | Farnesyl diphosphate + Isopentenyl diphosphate => Diphosphate + trans,trans,cis-Geranylgeranyl diphosphate | cytosol | 2.5.1.- | ERR2230086.contigs.RAST.CDS.2746 or ERR2230086.contigs.RAST.CDS.1052 | -